One subsystem of AGORA2 Salmonella enterica subsp enterica serovar Agona str SH11G1113, a genome-scale metabolic model of Salmonella enterica subsp enterica serovar Agona str SH11G1113, version 2.01: 6 reactions and 4 genes.

reaction | equation | compartment | EC | gene rule | PMID
UDP-apiose:apigenin 7-O-beta-D-glucoside 2-O-beta-D-apiofuranosyltransferase | Apigenin 7-O-beta-D-glucoside + UDP-apiose <-> Apigenin 7-O-[beta-D-apiosyl-(1->2)-beta-D-glucoside] + H+ + UDP | cytosol | - | F434_RS27790 | -
arabinotriose arabinosidase, periplasmatic | Arabinotriose + 2 H2O -> 3 L-arabinose | periplasm | - | - | -
ATP:L-arabinose 1-phosphotransferase | L-arabinose + ATP <-> ADP + beta-L-Arabinose 1-phosphate | cytosol | - | WP_000143953.1 or F434_RS35575 | -
a-galactosidase (melibiose) | H2O + Melibiose -> D-Galactose + D-glucose | cytosol | 3.2.1.22 | F434_RS44130 | -
a-galactosidase (stachyose) | H2O + Stachyose <-> D-Galactose + Raffinose | cytosol | 3.2.1.22 | F434_RS44130 | -
Raffinose galactohydrolase | H2O + Raffinose -> D-Galactose + Sucrose | cytosol | 3.2.1.22 | F434_RS44130 | -

Subsystem: Plant polysaccharide degradation